Escherichia coli str. K-12 substr. MG1655 merged with RP_model_1_1 (brsynth/rptools): seed:L-rhamnose utilization/Rhamnose to Lactate and GlyceroneP
Organism: Escherichia coli K-12
4 reactions and 4 genes.
The model file names no subsystems; reactions are grouped by the subsystem or pathway that their identifiers have in BiGG, VMH, KEGG or MetaCyc, so a group may be only a fragment of its pathway.

1. RE5F8F3B0, EC 5.3.1.14
   L-rhamnopyranose <=> L-rhamnulose  (cytoplasm)
   Genes: RHAA_ECOLI
   Rhea 23160, 23161; KEGG R02437; MetaNetX MNXR138794

2. RCE3FC8DC, EC 2.7.1.5
   L-rhamnulose + ATP => H(+) + L-rhamnulose 1-phosphate + ADP  (cytoplasm)
   Genes: RHAB_ECOLI
   Rhea 20117, 20118; KEGG R03014; MetaNetX MNXR104039

3. R1E20920E, EC 4.1.2.19
   L-rhamnulose 1-phosphate <=> (S)-lactaldehyde + dihydroxyacetone phosphate  (cytoplasm)
   Genes: RHAD_ECOLI
   Rhea 19689, 19690; KEGG R02263; MetaNetX MNXR104043

4. RFF94E201, EC 1.2.1.22
   H2O + (S)-lactaldehyde + NAD(+) => 2 H(+) + NADH + (S)-lactate  (cytoplasm)
   Genes: ALDA_ECOLI
   Rhea 14277, 14278; KEGG R01446; MetaNetX MNXR101018

Genes: RHAD_ECOLI, RHAB_ECOLI, RHAA_ECOLI, ALDA_ECOLI